Biosynthesis of cofactors - Gordonia sp. KTR9 (part 2 of 2)
KEGG pathway gor01240
Organism: Gordonia sp. KTR9 (Prokaryotes > Bacteria > Actinomycetota > Gordonia)
Derived from the reference map by orthology, which does not show that the pathway is active here.

Cobalamin biosynthesis, cobyrinate a,c-diamide => cobalamin (module M00122, partly present):
(6) New starting compound: Dimethylbenzimidazole => N1-(5-Phospho-alpha-D-ribosyl)-5,6-dimethylbenzimidazole. Nicotinate D-ribonucleotide + Dimethylbenzimidazole <=> Nicotinate + N1-(5-Phospho-alpha-D-ribosyl)-5,6-dimethylbenzimidazole + H+ (R04148, EC 2.4.2.21). Catalysed by nicotinate-nucleotide--dimethylbenzimidazole phosphoribosyltransferase: KTR9_3060.
(7) N1-(5-Phospho-alpha-D-ribosyl)-5,6-dimethylbenzimidazole => alpha-Ribazole. N1-(5-Phospho-alpha-D-ribosyl)-5,6-dimethylbenzimidazole + H2O <=> alpha-Ribazole + Orthophosphate (R04594, EC 3.1.3.73). Catalysed by alpha-ribazole phosphatase: KTR9_3081.
(8) Adenosine-GDP-cobinamide + alpha-Ribazole => Cobamide coenzyme. Cobamide coenzyme + GMP <=> Adenosine-GDP-cobinamide + alpha-Ribazole (R05223, EC 2.7.8.26). Catalysed by adenosylcobinamide-GDP ribazoletransferase: KTR9_3061.

De novo pyrimidine biosynthesis, glutamine (+ PRPP) => UMP (module M00051, partly present):
(1) L-Glutamine => Carbamoyl phosphate. 2 ATP + L-Glutamine + HCO3- + H2O <=> 2 ADP + Orthophosphate + L-Glutamate + Carbamoyl phosphate (R00575, EC 6.3.5.5). Catalysed by carbamoyl-phosphate synthase large subunit: KTR9_2257; carbamoyl-phosphate synthase small subunit: KTR9_2256.
(2) Carbamoyl phosphate => N-Carbamoyl-L-aspartate. Carbamoyl phosphate + L-Aspartate <=> Orthophosphate + N-Carbamoyl-L-aspartate (R01397, EC 2.1.3.2). Catalysed by aspartate carbamoyltransferase catalytic subunit: KTR9_2253.
(3) N-Carbamoyl-L-aspartate => (S)-Dihydroorotate. (S)-Dihydroorotate + H2O <=> N-Carbamoyl-L-aspartate (R01993, EC 3.5.2.3). Catalysed by dihydroorotase: KTR9_2254.
(4) (S)-Dihydroorotate => Orotate. (S)-Dihydroorotate + Quinone <=> Orotate + Hydroquinone (R01868, EC 1.3.5.2). Catalysed by dihydroorotate dehydrogenase: KTR9_2344.
(5) Orotate + 5-Phospho-alpha-D-ribose 1-diphosphate => Orotidine 5'-phosphate. Orotidine 5'-phosphate + Diphosphate <=> Orotate + 5-Phospho-alpha-D-ribose 1-diphosphate (R01870, EC 2.4.2.10). Catalysed by orotate phosphoribosyltransferase: KTR9_3991.
(6) Orotidine 5'-phosphate => UMP. Orotidine 5'-phosphate <=> UMP + CO2 (R00965, EC 4.1.1.23). Catalysed by orotidine-5'-phosphate decarboxylase: KTR9_2258.

Menaquinone biosynthesis, chorismate (+ polyprenyl-PP) => menaquinol (module M00116, partly present):
(1) Chorismate <=> Isochorismate. Reaction R01717. No gene is listed for this step.
(2) Isochorismate => 2-Succinyl-5-enolpyruvyl-6-hydroxy-3-cyclohexene-1-carboxylate. Isochorismate + 2-Oxoglutarate <=> 2-Succinyl-5-enolpyruvyl-6-hydroxy-3-cyclohexene-1-carboxylate + CO2 (R08165, EC 2.2.1.9). Catalysed by 2-succinyl-5-enolpyruvyl-6-hydroxy-3-cyclohexene-1-carboxylate synthase: KTR9_0959.
(3) 2-Succinyl-5-enolpyruvyl-6-hydroxy-3-cyclohexene-1-carboxylate => (1R,6R)-6-Hydroxy-2-succinylcyclohexa-2,4-diene-1-carboxylate. Reaction R08166. No gene is listed for this step.
(4) (1R,6R)-6-Hydroxy-2-succinylcyclohexa-2,4-diene-1-carboxylate => 2-Succinylbenzoate. 2-Succinylbenzoate + H2O <=> (1R,6R)-6-Hydroxy-2-succinylcyclohexa-2,4-diene-1-carboxylate (R04031, EC 4.2.1.113). Catalysed by o-succinylbenzoate synthase: KTR9_3750.
(5) 2-Succinylbenzoate => 2-Succinylbenzoyl-CoA. Reaction R04030. No gene is listed for this step.
(6) 2-Succinylbenzoyl-CoA => 1,4-Dihydroxy-2-naphthoyl-CoA. 2-Succinylbenzoyl-CoA <=> 1,4-Dihydroxy-2-naphthoyl-CoA + H2O (R07263, EC 4.1.3.36). Catalysed by naphthoate synthase: KTR9_0948.
(7) 1,4-Dihydroxy-2-naphthoyl-CoA => 1,4-Dihydroxy-2-naphthoate. 1,4-Dihydroxy-2-naphthoyl-CoA + H2O <=> 1,4-Dihydroxy-2-naphthoate + CoA (R07262, EC 3.1.2.28). Catalysed by 1,4-dihydroxy-2-naphthoyl-CoA hydrolase: KTR9_2635.
(8) 1,4-Dihydroxy-2-naphthoate + all-trans-Polyprenyl diphosphate => Demethylmenaquinol. all-trans-Polyprenyl diphosphate + 1,4-Dihydroxy-2-naphthoate <=> Demethylmenaquinol + Diphosphate + CO2 (R10757, EC 2.5.1.74). Catalysed by 1,4-dihydroxy-2-naphthoate polyprenyltransferase: KTR9_0939.
(9) Demethylmenaquinol => Menaquinol. Demethylmenaquinol + S-Adenosyl-L-methionine <=> Menaquinol + S-Adenosyl-L-homocysteine (R09736, EC 2.1.1.163). Catalysed by demethylmenaquinone methyltransferase / 2-methoxy-6-polyprenyl-1,4-benzoquinol methylase: KTR9_0963.

Thiamine biosynthesis, prokaryotes, AIR (+ DXP/glycine) => TMP/TPP (module M00895, partly present):
(1) Sulfur-carrier protein => Adenylyl-[sulfur-carrier protein]. Reaction R07459. No gene is listed for this step.
(2) Adenylyl-[sulfur-carrier protein] => Thiocarboxy-[sulfur-carrier protein]. Reaction R07461. No gene is listed for this step.
(3) New starting compound: Glycine => Iminoglycine. Glycine + Oxygen <=> Iminoglycine + Hydrogen peroxide (R07463, EC 1.4.3.19). Catalysed by glycine oxidase: KTR9_4248.
(4) 1-Deoxy-D-xylulose 5-phosphate + Iminoglycine + Thiocarboxy-[sulfur-carrier protein] => 2-[(2R,5Z)-2-Carboxy-4-methylthiazol-5(2H)-ylidene]ethyl phosphate. 1-Deoxy-D-xylulose 5-phosphate + Iminoglycine + Thiocarboxy-[sulfur-carrier protein] <=> 2-[(2R,5Z)-2-Carboxy-4-methylthiazol-5(2H)-ylidene]ethyl phosphate + Sulfur-carrier protein + 2 H2O (R10247, EC 2.8.1.10). Catalysed by thiazole synthase: KTR9_4246.
(5) 2-[(2R,5Z)-2-Carboxy-4-methylthiazol-5(2H)-ylidene]ethyl phosphate => 2-(2-Carboxy-4-methylthiazol-5-yl)ethyl phosphate. Reaction R09977. No gene is listed for this step.
(6) New starting compound: Aminoimidazole ribotide => 4-Amino-2-methyl-5-(phosphooxymethyl)pyrimidine. Aminoimidazole ribotide + S-Adenosyl-L-methionine <=> 4-Amino-2-methyl-5-(phosphooxymethyl)pyrimidine + 5'-Deoxyadenosine + L-Methionine + Formate + CO (R03472, EC 4.1.99.17). Catalysed by phosphomethylpyrimidine synthase: KTR9_0489.
(7) 4-Amino-2-methyl-5-(phosphooxymethyl)pyrimidine => 4-Amino-5-hydroxymethyl-2-methylpyrimidine diphosphate. Reaction R04509. No gene is listed for this step.
(8) 4-Amino-5-hydroxymethyl-2-methylpyrimidine diphosphate + 2-(2-Carboxy-4-methylthiazol-5-yl)ethyl phosphate => Thiamin monophosphate. 4-Amino-5-hydroxymethyl-2-methylpyrimidine diphosphate + 2-(2-Carboxy-4-methylthiazol-5-yl)ethyl phosphate <=> Thiamin monophosphate + Diphosphate + CO2 (R10712, EC 2.5.1.3). Catalysed by thiamine-phosphate pyrophosphorylase: KTR9_4249.
(9) Thiamin monophosphate => Thiamin diphosphate. ATP + Thiamin monophosphate <=> ADP + Thiamin diphosphate (R00617, EC 2.7.4.16). Catalysed by thiamine-monophosphate kinase: KTR9_3245.

Pantothenate biosynthesis, valine/L-aspartate => pantothenate (module M00119, partly present):
(1) L-Valine <=> 3-Methyl-2-oxobutanoic acid. L-Valine + 2-Oxoglutarate <=> 3-Methyl-2-oxobutanoic acid + L-Glutamate (R01214, EC 2.6.1.42). Catalysed by branched-chain amino acid aminotransferase: KTR9_3062.
(2) 3-Methyl-2-oxobutanoic acid => 2-Dehydropantoate. 5,10-Methylenetetrahydrofolate + 3-Methyl-2-oxobutanoic acid + H2O <=> Tetrahydrofolate + 2-Dehydropantoate (R01226, EC 2.1.2.11). Catalysed by 3-methyl-2-oxobutanoate hydroxymethyltransferase: KTR9_3077.
(3) 2-Dehydropantoate => (R)-Pantoate. Reaction R02472. No gene is listed for this step.
(4) New starting compound: L-Aspartate => beta-Alanine. L-Aspartate <=> beta-Alanine + CO2 (R00489, EC 4.1.1.11). Catalysed by aspartate 1-decarboxylase: KTR9_3934.
(5) (R)-Pantoate + beta-Alanine => Pantothenate. ATP + (R)-Pantoate + beta-Alanine <=> AMP + Diphosphate + Pantothenate (R02473, EC 6.3.2.1). Catalysed by pantoate--beta-alanine ligase: KTR9_3935.

Molybdenum cofactor biosynthesis, GTP => molybdenum cofactor (module M00880, partly present):
(1) GTP => (8S)-3',8-Cyclo-7,8-dihydroguanosine 5'-triphosphate. GTP + S-Adenosyl-L-methionine + Reduced acceptor <=> (8S)-3',8-Cyclo-7,8-dihydroguanosine 5'-triphosphate + 5'-Deoxyadenosine + L-Methionine + Acceptor (R09394, EC 4.1.99.22). Catalysed by GTP 3',8-cyclase: KTR9_1132.
(2) (8S)-3',8-Cyclo-7,8-dihydroguanosine 5'-triphosphate => Precursor Z. (8S)-3',8-Cyclo-7,8-dihydroguanosine 5'-triphosphate + H2O <=> Precursor Z + Diphosphate (R11372, EC 4.6.1.17). Catalysed by cyclic pyranopterin monophosphate synthase: KTR9_1127.
(3) Precursor Z => Molybdopterin. Precursor Z + 2 Thiocarboxy-[sulfur-carrier protein] <=> Molybdopterin + 2 Sulfur-carrier protein (R09395, EC 2.8.1.12). Catalysed by molybdopterin synthase catalytic subunit: KTR9_1129.
(4) Molybdopterin => Adenylated molybdopterin. Reaction R09726. No gene is listed for this step.
(5) Adenylated molybdopterin => Molybdoenzyme molybdenum cofactor. Adenylated molybdopterin + Molybdate <=> Molybdoenzyme molybdenum cofactor + AMP + H2O (R09735, EC 2.10.1.1). Catalysed by molybdopterin molybdotransferase: KTR9_0580, KTR9_1328.

C1-unit interconversion, prokaryotes (module M00140, partly present):
(1) Tetrahydrofolate => 5,10-Methylenetetrahydrofolate. 5,10-Methylenetetrahydrofolate + Glycine + H2O <=> Tetrahydrofolate + L-Serine (R00945, EC 2.1.2.1). Catalysed by glycine hydroxymethyltransferase: KTR9_1624, KTR9_1858.
(2) 5,10-Methylenetetrahydrofolate <=> 5,10-Methenyltetrahydrofolate. 5,10-Methylenetetrahydrofolate + NADP+ <=> 5,10-Methenyltetrahydrofolate + NADPH (R01220, EC 1.5.1.5). Catalysed by methylenetetrahydrofolate dehydrogenase (NADP+) / methenyltetrahydrofolate cyclohydrolase: KTR9_1689.
(3) 5,10-Methenyltetrahydrofolate <=> 10-Formyltetrahydrofolate. 5,10-Methenyltetrahydrofolate + H2O <=> 10-Formyltetrahydrofolate + H+ (R01655, EC 3.5.4.9). Catalysed by methylenetetrahydrofolate dehydrogenase (NADP+) / methenyltetrahydrofolate cyclohydrolase: KTR9_1689.
(4) 10-Formyltetrahydrofolate => Tetrahydrofolate. Reaction R00943. No gene is listed for this step.

Further reactions:
Cobalt-sirohydrochlorin => Cobalt-factor III. Cobalt-sirohydrochlorin + S-Adenosyl-L-methionine <=> Cobalt-factor III + S-Adenosyl-L-homocysteine (R05808, EC 2.1.1.151). Catalysed by precorrin-2 C20-methyltransferase / precorrin-3B C17-methyltransferase: KTR9_2388.
Cobalt-precorrin 4 => Cobalt-precorrin 5A. Cobalt-precorrin 4 + S-Adenosyl-L-methionine <=> Cobalt-precorrin 5A + S-Adenosyl-L-homocysteine (R05810, EC 2.1.1.271). Catalysed by precorrin-4/cobalt-precorrin-4 C11-methyltransferase: KTR9_2386.
Cobalt-precorrin 6 => Cobalt-dihydro-precorrin 6. Cobalt-precorrin 6 + NADH + H+ <=> Cobalt-dihydro-precorrin 6 + NAD+ (R05812, EC 1.3.1.106). Catalysed by precorrin-6A/cobalt-precorrin-6A reductase: KTR9_2387.
Cobalt-dihydro-precorrin 6 => Cobalt-precorrin 7. Cobalt-dihydro-precorrin 6 + S-Adenosyl-L-methionine <=> Cobalt-precorrin 7 + S-Adenosyl-L-homocysteine + CO2 (R07774, EC 2.1.1.196). Catalysed by precorrin-6B C5,15-methyltransferase / cobalt-precorrin-6B C5,C15-methyltransferase: KTR9_2385.
Cobalt-precorrin 7 => Cobalt-precorrin 8. Cobalt-precorrin 7 + S-Adenosyl-L-methionine <=> Cobalt-precorrin 8 + S-Adenosyl-L-homocysteine (R07775, EC 2.1.1.289). Catalysed by precorrin-6B C5,15-methyltransferase / cobalt-precorrin-6B C5,C15-methyltransferase: KTR9_2385.
Cobalt-precorrin 8 <=> Cobyrinate (R05814, EC 5.4.99.60). Catalysed by precorrin-8X/cobalt-precorrin-8 methylmutase: KTR9_2389.
Cobyrinate => Cob(II)yrinate a,c diamide. Cobyrinate + 2 L-Glutamine + 2 ATP + 2 H2O <=> Cob(II)yrinate a,c diamide + 2 L-Glutamate + 2 ADP + 2 Orthophosphate (R05815, EC 6.3.5.11). Catalysed by cobyrinic acid a,c-diamide synthase: KTR9_2063.
3-Ketoglutaryl-[acp] methyl ester => 3-Hydroxyglutaryl-[acp] methyl ester. 3-Ketoglutaryl-[acp] methyl ester + NADPH + H+ <=> 3-Hydroxyglutaryl-[acp] methyl ester + NADP+ (R10116, EC 1.1.1.100). Catalysed by 3-oxoacyl-[acyl-carrier protein] reductase: KTR9_0224, KTR9_1440, KTR9_1461, KTR9_1548, KTR9_1551, KTR9_1760, KTR9_3194, KTR9_3199, KTR9_3779, KTR9_4298, KTR9_4357, KTR9_4453.
3-Ketopimeloyl-[acp] methyl ester => 3-Hydroxypimeloyl-[acp] methyl ester. 3-Ketopimeloyl-[acp] methyl ester + NADPH + H+ <=> 3-Hydroxypimeloyl-[acp] methyl ester + NADP+ (R10120, EC 1.1.1.100). Catalysed by 3-oxoacyl-[acyl-carrier protein] reductase: KTR9_0224, KTR9_1440, KTR9_1461, KTR9_1548, KTR9_1551, KTR9_1760, KTR9_3194, KTR9_3199, KTR9_3779, KTR9_4298, KTR9_4357, KTR9_4453.
2-Methoxy-6-all-trans-polyprenyl-1,4-benzoquinol => 5-Methoxy-2-methyl-3-(all-trans-polyprenyl)benzene-1,4-diol. S-Adenosyl-L-methionine + 2-Methoxy-6-all-trans-polyprenyl-1,4-benzoquinol <=> S-Adenosyl-L-homocysteine + 5-Methoxy-2-methyl-3-(all-trans-polyprenyl)benzene-1,4-diol (R09737, EC 2.1.1.201). Catalysed by demethylmenaquinone methyltransferase / 2-methoxy-6-polyprenyl-1,4-benzoquinol methylase: KTR9_0963.
D-Fructose 6-phosphate => D-Mannose 6-phosphate. D-Mannose 6-phosphate <=> D-Fructose 6-phosphate (R00772, EC 5.3.1.8). Catalysed by mannose-6-phosphate isomerase: KTR9_3337.
D-Mannose 1-phosphate => GDP-mannose. GTP + D-Mannose 1-phosphate <=> Diphosphate + GDP-mannose (R00885, EC 2.7.7.13). Catalysed by mannose-1-phosphate guanylyltransferase: KTR9_1792.
D-Glucose 1-phosphate => UDP-glucose. UTP + D-Glucose 1-phosphate <=> Diphosphate + UDP-glucose (R00289, EC 2.7.7.9). Catalysed by UTP--glucose-1-phosphate uridylyltransferase: KTR9_1327.
UDP-glucose => UDP-glucuronate. UDP-glucose + H2O + 2 NAD+ <=> UDP-glucuronate + 2 NADH + 2 H+ (R00286, EC 1.1.1.22). Catalysed by UDPglucose 6-dehydrogenase: KTR9_1053, KTR9_4212.
L-Gulonate => L-Gulono-1,4-lactone. L-Gulono-1,4-lactone + H2O <=> L-Gulonate (R02933, EC 3.1.1.17). Catalysed by gluconolactonase: KTR9_4361.
2-Oxo-3-hydroxy-4-phosphobutanoate <=> O-Phospho-4-hydroxy-L-threonine. O-Phospho-4-hydroxy-L-threonine + 2-Oxoglutarate <=> 2-Oxo-3-hydroxy-4-phosphobutanoate + L-Glutamate (R05085, EC 2.6.1.52). Catalysed by phosphoserine aminotransferase: KTR9_1162.
Pyridoxine phosphate => Pyridoxal phosphate. Pyridoxine phosphate + Oxygen <=> Hydrogen peroxide + Pyridoxal phosphate (R00278, EC 1.4.3.5). Catalysed by pyridoxamine 5'-phosphate oxidase: KTR9_1166, KTR9_4064.
(2S)-2-Phospholactate => (2S)-Lactyl-2-diphospho-5'-guanosine. (2S)-2-Phospholactate + GTP <=> (2S)-Lactyl-2-diphospho-5'-guanosine + Diphosphate (R09397, EC 2.7.7.68). Catalysed by 2-phospho-L-lactate/phosphoenolpyruvate guanylyltransferase: KTR9_3249.
(2S)-Lactyl-2-diphospho-5'-guanosine + 7,8-Didemethyl-8-hydroxy-5-deazariboflavin => Coenzyme F420-0. 7,8-Didemethyl-8-hydroxy-5-deazariboflavin + (2S)-Lactyl-2-diphospho-5'-guanosine <=> Coenzyme F420-0 + GMP (R09398, EC 2.7.8.28). Catalysed by LPPG:FO 2-phospho-L-lactate transferase: KTR9_3342.
3-Aminopropanal => beta-Alanine. 3-Aminopropanal + NAD+ + H2O <=> beta-Alanine + NADH + H+ (R00904, EC 1.2.1.3). Catalysed by aldehyde dehydrogenase (NAD+): KTR9_0526, KTR9_0555, KTR9_0570, KTR9_0856, KTR9_1017, KTR9_1518, KTR9_2818, KTR9_2839, KTR9_2849, KTR9_3787, KTR9_4345.
8-Amino-7-(carboxyamino)nonanoate => Dethiobiotin. 8-Amino-7-(carboxyamino)nonanoate + ATP <=> Dethiobiotin + ADP + Orthophosphate (R12934, EC 6.3.3.3). Catalysed by dethiobiotin synthetase: KTR9_2966.
D-Ribose 5-phosphate + D-Glyceraldehyde 3-phosphate + L-Glutamine => Pyridoxal phosphate. D-Ribose 5-phosphate + D-Glyceraldehyde 3-phosphate + L-Glutamine <=> Pyridoxal phosphate + L-Glutamate + 3 H2O + Orthophosphate (R10089, EC 4.3.3.6). Catalysed by pyridoxal 5'-phosphate synthase pdxS subunit: KTR9_2210; pyridoxal 5'-phosphate synthase pdxT subunit: KTR9_2215.
Chorismate => 4-Amino-4-deoxychorismate. Chorismate + L-Glutamine <=> 4-Amino-4-deoxychorismate + L-Glutamate (R01716, EC 2.6.1.85). Catalysed by para-aminobenzoate synthetase component II: KTR9_0030; para-aminobenzoate synthetase component I: KTR9_1418; para-aminobenzoate synthetase: KTR9_2683.
4-Amino-4-deoxychorismate => 4-Aminobenzoate. 4-Amino-4-deoxychorismate <=> 4-Aminobenzoate + Pyruvate (R05553, EC 4.1.3.38). Catalysed by 4-amino-4-deoxychorismate lyase: KTR9_0851.
Phylloquinone => Phylloquinol. Phylloquinone + NADH + H+ <=> Phylloquinol + NAD+ (R03816, EC 1.6.5.2). Catalysed by NAD(P)H dehydrogenase (quinone): KTR9_0042; NAD(P)H dehydrogenase (quinone): KTR9_3131.
Heme => Heme O. Heme + H2O + trans,trans-Farnesyl diphosphate <=> Heme O + Diphosphate (R07411, EC 2.5.1.141). Catalysed by heme o synthase: KTR9_2292.
Heme O => Heme A. Heme O + H2O + 2 Acceptor <=> Heme A + 2 Reduced acceptor (R07412, EC 1.17.99.9). Catalysed by heme a synthase: KTR9_2295.
GTP => 7,8-Dihydroneopterin 3'-triphosphate. GTP + H2O <=> 7,8-Dihydroneopterin 3'-triphosphate + Formate (R00424, EC 3.5.4.16). Catalysed by GTP cyclohydrolase IA: KTR9_3944.
4-Methyl-5-(2-phosphooxyethyl)thiazole + 4-Amino-5-hydroxymethyl-2-methylpyrimidine diphosphate => Thiamin monophosphate. 4-Amino-5-hydroxymethyl-2-methylpyrimidine diphosphate + 4-Methyl-5-(2-phosphooxyethyl)thiazole <=> Diphosphate + Thiamin monophosphate (R03223, EC 2.5.1.3). Catalysed by thiamine-phosphate pyrophosphorylase: KTR9_4249.
Menaquinone => Menaquinol. Menaquinone + H+ + NADH <=> Menaquinol + NAD+ (R02964, EC 1.6.5.2). Catalysed by NAD(P)H dehydrogenase (quinone): KTR9_0042; NAD(P)H dehydrogenase (quinone): KTR9_3131.
NAD+ => NADP+. ATP + NAD+ <=> ADP + NADP+ (R00104, EC 2.7.1.23). Catalysed by NAD+ kinase: KTR9_2703.
Dihydrofolate <=> Folate. Dihydrofolate + NAD+ <=> Folate + NADH + H+ (R02235, EC 1.5.1.3). Catalysed by dihydrofolate reductase: KTR9_2102.
Folate => Tetrahydrofolate. Tetrahydrofolate + 2 NAD+ <=> Folate + 2 NADH + 2 H+ (R00937, EC 1.5.1.3). Catalysed by dihydrofolate reductase: KTR9_2102.
Tetrahydrofolate <=> THF-L-glutamate. ATP + Tetrahydrofolate + L-Glutamate <=> ADP + Orthophosphate + THF-L-glutamate (R00942, EC 6.3.2.17). Catalysed by dihydrofolate synthase / folylpolyglutamate synthase: KTR9_1983.
Folate => Tetrahydrofolate. Tetrahydrofolate + 2 NADP+ <=> Folate + 2 NADPH + 2 H+ (R00940, EC 1.5.1.3). Catalysed by dihydrofolate reductase: KTR9_2102.
Dihydrofolate <=> Folate. Dihydrofolate + NADP+ <=> Folate + NADPH + H+ (R02236, EC 1.5.1.3). Catalysed by dihydrofolate reductase: KTR9_2102.
Thiamine => 5-(2-Hydroxyethyl)-4-methylthiazole + 4-Amino-5-hydroxymethyl-2-methylpyrimidine. Thiamine + H2O <=> 4-Amino-5-hydroxymethyl-2-methylpyrimidine + 5-(2-Hydroxyethyl)-4-methylthiazole + H+ (R02133, EC 3.5.99.2). Catalysed by thiaminase (transcriptional activator TenA): KTR9_3809.
Enzyme N6-(dihydrolipoyl)lysine <=> Enzyme N6-(lipoyl)lysine. Enzyme N6-(dihydrolipoyl)lysine + NAD+ <=> Enzyme N6-(lipoyl)lysine + NADH + H+ (R07618, EC 1.8.1.4). Catalysed by dihydrolipoyl dehydrogenase: KTR9_0639.
Pyridoxal <=> Pyridoxal phosphate. ATP + Pyridoxal <=> ADP + Pyridoxal phosphate (R00174, EC 2.7.1.35). Catalysed by pyridoxine kinase: KTR9_2513.
L-Methionine => S-Adenosyl-L-methionine. Orthophosphate + Diphosphate + S-Adenosyl-L-methionine <=> ATP + L-Methionine + H2O (R00177, EC 2.5.1.6). Catalysed by S-adenosylmethionine synthetase: KTR9_2263.
Nicotinamide => Nicotinate. Nicotinamide + H2O <=> Nicotinate + Ammonia (R01268, EC 3.5.1.19). Catalysed by nicotinamidase/pyrazinamidase: KTR9_1892.
Nicotinate => Nicotinate D-ribonucleotide. Nicotinate D-ribonucleotide + Diphosphate + ADP + Orthophosphate <=> Nicotinate + 5-Phospho-alpha-D-ribose 1-diphosphate + ATP + H2O + H+ (R01724, EC 6.3.4.21). Catalysed by nicotinate phosphoribosyltransferase: KTR9_1893.
Cob(I)alamin => Cobamide coenzyme. ATP + Cob(I)alamin <=> Triphosphate + Cobamide coenzyme (R01492, EC 2.5.1.17). Catalysed by cob(I)alamin adenosyltransferase: KTR9_1870; cob(I)alamin adenosyltransferase: KTR9_2062.
Pyridoxine <=> Pyridoxine phosphate. ATP + Pyridoxine <=> ADP + Pyridoxine phosphate (R01909, EC 2.7.1.35). Catalysed by pyridoxine kinase: KTR9_2513.
L-Cysteine => [Enzyme]-S-sulfanylcysteine. [Enzyme]-cysteine + L-Cysteine <=> [Enzyme]-S-sulfanylcysteine + L-Alanine (R07460, EC 2.8.1.7). Catalysed by cysteine desulfurase: KTR9_3293.
Reduced FMN => Dimethylbenzimidazole. Reduced FMN + Oxygen <=> Dimethylbenzimidazole + D-Erythrose 4-phosphate + H2O (R09083, EC 1.13.11.79). Catalysed by 5,6-dimethylbenzimidazole synthase: KTR9_2026.
7,8-Dihydrobiopterin => Tetrahydrobiopterin. Tetrahydrobiopterin + NADP+ <=> 7,8-Dihydrobiopterin + NADPH + H+ (R11765, EC 1.5.1.3). Catalysed by dihydrofolate reductase: KTR9_2102.
THF-polyglutamate <=> THF-polyglutamate. ATP + THF-polyglutamate(n) + L-Glutamate <=> ADP + Orthophosphate + THF-polyglutamate(n+1) (R04241, EC 6.3.2.17). Catalysed by dihydrofolate synthase / folylpolyglutamate synthase: KTR9_1983.

Modules complete in this genome:
Tetrahydrofolate biosynthesis, GTP => THF (M00126)
Adenine ribonucleotide biosynthesis, IMP => ADP,ATP (M00049)
Pyrimidine ribonucleotide biosynthesis, UMP => UDP/UTP,CDP/CTP (M00052)
NAD biosynthesis, aspartate => quinolinate => NAD (M00115)
Coenzyme A biosynthesis, pantothenate => CoA (M00120)
Biotin biosynthesis, pimeloyl-ACP/CoA => biotin (M00123)
Siroheme biosynthesis, glutamyl-tRNA => siroheme (M00846)
Lipoic acid biosynthesis, plants and bacteria, octanoyl-ACP => dihydrolipoyl-E2/H (M00881)
Heme biosynthesis, bacteria, glutamyl-tRNA => coproporphyrin III => heme (M00926)
Pyridoxal phosphate biosynthesis, R5P + glyceraldehyde-3P + glutamine => pyridoxal-P (M00916)
